Pathway: Microbial metabolism in diverse environments - Sagittula stellata (part 1 of 2)
KEGG pathway sstl01120
Organism: Sagittula stellata (Prokaryotes > Bacteria > Alphaproteobacteria > Sagittula)
Projected from a reference pathway through KEGG orthologs, so not all of it need apply to this organism.
Only part of this genome's gene assignments is listed here.
Class: Pathway map

Pentose phosphate pathway, non-oxidative phase, fructose-6P => ribose-5P (module M00007, complete in this genome)
Step 1: D-Fructose 6-phosphate + D-Glyceraldehyde 3-phosphate <=> D-Erythrose 4-phosphate + D-Xylulose 5-phosphate (R01067, EC 2.2.1.1). Catalysed by transketolase: ABFK29_15415.
Step 2: D-Erythrose 4-phosphate + D-Fructose 6-phosphate <=> Sedoheptulose 7-phosphate + D-Glyceraldehyde 3-phosphate. Sedoheptulose 7-phosphate + D-Glyceraldehyde 3-phosphate <=> D-Erythrose 4-phosphate + D-Fructose 6-phosphate (R08575, EC 2.2.1.2). Catalysed by transaldolase: fsa (ABFK29_18110).
Step 3: Sedoheptulose 7-phosphate + D-Glyceraldehyde 3-phosphate <=> D-Ribose 5-phosphate + D-Xylulose 5-phosphate (R01641, EC 2.2.1.1). Catalysed by transketolase: ABFK29_15415.
Step 4: D-Xylulose 5-phosphate <=> D-Ribulose 5-phosphate. D-Ribulose 5-phosphate <=> D-Xylulose 5-phosphate (R01529, EC 5.1.3.1). Catalysed by ribulose-phosphate 3-epimerase: rpe (ABFK29_17120).
Step 5: D-Ribulose 5-phosphate <=> D-Ribose 5-phosphate. D-Ribose 5-phosphate <=> D-Ribulose 5-phosphate (R01056, EC 5.3.1.6). Catalysed by ribose 5-phosphate isomerase A: rpiA (ABFK29_08250).

Entner-Doudoroff pathway, glucose-6P => glyceraldehyde-3P + pyruvate (module M00008, complete in this genome)
Step 1: beta-D-Glucose 6-phosphate <=> D-Glucono-1,5-lactone 6-phosphate. beta-D-Glucose 6-phosphate + NADP+ <=> D-Glucono-1,5-lactone 6-phosphate + NADPH + H+ (R02736, EC 1.1.1.363, 1.1.1.49). Catalysed by glucose-6-phosphate 1-dehydrogenase: zwf (ABFK29_13000).
Step 2: D-Glucono-1,5-lactone 6-phosphate <=> 6-Phospho-D-gluconate. D-Glucono-1,5-lactone 6-phosphate + H2O <=> 6-Phospho-D-gluconate (R02035, EC 3.1.1.31). Catalysed by 6-phosphogluconolactonase: pgl (ABFK29_12995).
Step 3: 6-Phospho-D-gluconate <=> 2-Dehydro-3-deoxy-6-phospho-D-gluconate. 6-Phospho-D-gluconate <=> 2-Dehydro-3-deoxy-6-phospho-D-gluconate + H2O (R02036, EC 4.2.1.12). Catalysed by phosphogluconate dehydratase: edd (ABFK29_11605).
Step 4: 2-Dehydro-3-deoxy-6-phospho-D-gluconate <=> D-Glyceraldehyde 3-phosphate + Pyruvate (R05605, EC 4.1.2.14). Catalysed by 2-dehydro-3-deoxyphosphogluconate aldolase / (4S)-4-hydroxy-2-oxoglutarate aldolase: eda (ABFK29_11600).

Assimilatory nitrate reduction, nitrate => ammonia (module M00531, complete in this genome)
Step 1: Nitrate <=> Nitrite. Reaction R00791 or R00794 or R00796 or R00798.
Step 2: Nitrite <=> Ammonia. Ammonia + 3 NAD+ + 2 H2O <=> Nitrite + 3 NADH + 3 H+ (R00787, EC 1.7.1.4). Catalysed by nitrite reductase [NAD(P)H] small subunit: nirD (ABFK29_08705); nitrite reductase [NAD(P)H] large subunit: nirB (ABFK29_08710). Alternatively: Ammonia + 3 NADP+ + 2 H2O <=> Nitrite + 3 NADPH + 3 H+ (R00789, EC 1.7.1.4). Catalysed by nitrite reductase [NAD(P)H] small subunit: nirD; nitrite reductase [NAD(P)H] large subunit: nirB.

Reductive pentose phosphate cycle (Calvin cycle) (module M00165, partly present)
Step 1: CO2 + D-Ribulose 1,5-bisphosphate <=> 3-Phospho-D-glycerate. Reaction R00024.
Step 2: 3-Phospho-D-glycerate <=> 3-Phospho-D-glyceroyl phosphate. Reaction R01512.
Step 3: 3-Phospho-D-glyceroyl phosphate <=> D-Glyceraldehyde 3-phosphate. D-Glyceraldehyde 3-phosphate + Orthophosphate + NAD+ <=> 3-Phospho-D-glyceroyl phosphate + NADH + H+ (R01061, EC 1.2.1.12). Catalysed by glyceraldehyde 3-phosphate dehydrogenase (phosphorylating): gap (ABFK29_09615), gap (ABFK29_12620).
Step 4: D-Glyceraldehyde 3-phosphate <=> Glycerone phosphate (R01015, EC 5.3.1.1). Catalysed by triosephosphate isomerase (TIM): tpiA (ABFK29_10355).
Step 5: D-Glyceraldehyde 3-phosphate + Glycerone phosphate <=> D-Fructose 1,6-bisphosphate. D-Fructose 1,6-bisphosphate <=> Glycerone phosphate + D-Glyceraldehyde 3-phosphate (R01068, EC 4.1.2.13). Catalysed by fructose-bisphosphate aldolase, class I: ABFK29_13965.
Step 6: D-Fructose 1,6-bisphosphate <=> D-Fructose 6-phosphate. D-Fructose 1,6-bisphosphate + H2O <=> D-Fructose 6-phosphate + Orthophosphate (R00762, EC 3.1.3.11). Catalysed by fructose-1,6-bisphosphatase II / sedoheptulose-1,7-bisphosphatase: glpX (ABFK29_07065).
Step 7: D-Fructose 6-phosphate + D-Glyceraldehyde 3-phosphate <=> D-Erythrose 4-phosphate + D-Xylulose 5-phosphate. Reaction R01067 (ABFK29_15415), as in step 1 of module M00007.
Step 8: D-Erythrose 4-phosphate + Glycerone phosphate <=> Sedoheptulose 1,7-bisphosphate. Sedoheptulose 1,7-bisphosphate <=> Glycerone phosphate + D-Erythrose 4-phosphate (R01829, EC 4.1.2.13). Catalysed by fructose-bisphosphate aldolase, class I: ABFK29_13965.
Step 9: From the product of step 7: D-Erythrose 4-phosphate + D-Fructose 6-phosphate <=> Sedoheptulose 7-phosphate + D-Glyceraldehyde 3-phosphate. Reaction R08575 (fsa), as in step 2 of module M00007.
Step 10: From the product of step 8: Sedoheptulose 1,7-bisphosphate <=> Sedoheptulose 7-phosphate. Sedoheptulose 1,7-bisphosphate + H2O <=> Sedoheptulose 7-phosphate + Orthophosphate (R01845, EC 3.1.3.11, 3.1.3.37). Catalysed by fructose-1,6-bisphosphatase II / sedoheptulose-1,7-bisphosphatase: glpX.
Step 11: Sedoheptulose 7-phosphate + D-Glyceraldehyde 3-phosphate <=> D-Ribose 5-phosphate + D-Xylulose 5-phosphate. Reaction R01641 (ABFK29_15415), as in step 3 of module M00007.
Step 12: D-Ribose 5-phosphate <=> D-Ribulose 5-phosphate. Reaction R01056 (rpiA), as in step 5 of module M00007.
Step 13: From the product of step 11: D-Xylulose 5-phosphate <=> D-Ribulose 5-phosphate. Reaction R01529 (rpe), as in step 4 of module M00007.
Step 14: D-Ribulose 5-phosphate <=> D-Ribulose 1,5-bisphosphate. Reaction R01523.

Pentose phosphate pathway (Pentose phosphate cycle) (module M00004, partly present)
Step 1: beta-D-Glucose 6-phosphate <=> D-Glucono-1,5-lactone 6-phosphate. Reaction R02736 (zwf), as in step 1 of module M00008. Alternatively: beta-D-Glucose 6-phosphate + NAD+ <=> D-Glucono-1,5-lactone 6-phosphate + NADH + H+ (R10907, EC 1.1.1.363). Catalysed by glucose-6-phosphate 1-dehydrogenase: zwf.
Step 2: D-Glucono-1,5-lactone 6-phosphate <=> 6-Phospho-D-gluconate. Reaction R02035 (pgl), as in step 2 of module M00008.
Step 3: 6-Phospho-D-gluconate <=> D-Ribulose 5-phosphate. Reaction R01528 or R10221.
Step 4: D-Ribulose 5-phosphate <=> D-Xylulose 5-phosphate. Reaction R01529 (rpe), as in step 4 of module M00007.
Step 5: From the product of step 3: D-Ribulose 5-phosphate <=> D-Ribose 5-phosphate. Reaction R01056 (rpiA), as in step 5 of module M00007.
Step 6: D-Ribose 5-phosphate + D-Xylulose 5-phosphate <=> Sedoheptulose 7-phosphate + D-Glyceraldehyde 3-phosphate. Reaction R01641 (ABFK29_15415), as in step 3 of module M00007.
Step 7: Sedoheptulose 7-phosphate + D-Glyceraldehyde 3-phosphate <=> D-Erythrose 4-phosphate + D-Fructose 6-phosphate. Reaction R08575 (fsa), as in step 2 of module M00007.
Step 8: D-Erythrose 4-phosphate + D-Xylulose 5-phosphate <=> D-Fructose 6-phosphate + D-Glyceraldehyde 3-phosphate. Reaction R01067 (ABFK29_15415), as in step 1 of module M00007.
Step 9: D-Fructose 6-phosphate <=> alpha-D-Glucose 6-phosphate. alpha-D-Glucose 6-phosphate <=> D-Fructose 6-phosphate (R13199, EC 5.3.1.9). Catalysed by glucose-6-phosphate isomerase: pgi (ABFK29_12990); glucose-6-phosphate isomerase, archaeal: ABFK29_11735.
Step 10: alpha-D-Glucose 6-phosphate <=> beta-D-Glucose 6-phosphate (R02739, EC 5.3.1.9). Catalysed by glucose-6-phosphate isomerase: pgi; glucose-6-phosphate isomerase, archaeal: ABFK29_11735.

Further reactions
  Acetyl-CoA <=> Malonyl-CoA. ATP + Acetyl-CoA + HCO3- <=> ADP + Orthophosphate + Malonyl-CoA (R00742, EC 6.4.1.2). Catalysed by acetyl-CoA carboxylase, biotin carboxylase subunit: accC (ABFK29_16665); acetyl-CoA carboxylase carboxyl transferase subunit beta: accD (ABFK29_00715); acetyl-CoA carboxylase biotin carboxyl carrier protein: accB (ABFK29_16660).
  Propenoyl-CoA <=> Propanoyl-CoA. Propanoyl-CoA + NADP+ <=> Propenoyl-CoA + NADPH + H+ (R00919, EC 1.3.1.-). Catalysed by acrylyl-CoA reductase (NADPH): acuI (ABFK29_13080).
  (S)-Methylmalonyl-CoA <=> (R)-Methylmalonyl-CoA. (R)-Methylmalonyl-CoA <=> (S)-Methylmalonyl-CoA (R02765, EC 5.1.99.1). Catalysed by methylmalonyl-CoA/ethylmalonyl-CoA epimerase: mce (ABFK29_00420).
  (R)-Methylmalonyl-CoA <=> Succinyl-CoA (R00833, EC 5.4.99.2). Catalysed by methylmalonyl-CoA mutase: scpA (ABFK29_14900).
  Succinate <=> Fumarate. Quinone + Succinate <=> Hydroquinone + Fumarate (R02164, EC 1.3.5.1). Catalysed by succinate dehydrogenase flavoprotein subunit: sdhA (ABFK29_17250); succinate dehydrogenase iron-sulfur subunit: ABFK29_17235; succinate dehydrogenase cytochrome b subunit: sdhC (ABFK29_17260); succinate dehydrogenase membrane anchor subunit: sdhD (ABFK29_17255).
  Fumarate <=> (S)-Malate. (S)-Malate <=> Fumarate + H2O (R01082, EC 4.2.1.2). Catalysed by fumarate hydratase, class II: fumC (ABFK29_11645).
  3-Methylfumaryl-CoA <=> (3S)-Citramalyl-CoA. 3-Methylfumaryl-CoA + H2O <=> (3S)-Citramalyl-CoA (R09282, EC 4.2.1.153). Catalysed by 3-methylfumaryl-CoA hydratase: ABFK29_02790.
  (S)-3-Hydroxybutanoyl-CoA <=> Acetoacetyl-CoA. (S)-3-Hydroxybutanoyl-CoA + NAD+ <=> Acetoacetyl-CoA + NADH + H+ (R01975, EC 1.1.1.35). Catalysed by 3-hydroxyacyl-CoA dehydrogenase: ABFK29_16560.
  Catechol <=> 2-Hydroxymuconate semialdehyde. Catechol + Oxygen <=> 2-Hydroxymuconate semialdehyde (R00816, EC 1.13.11.2). Catalysed by catechol 2,3-dioxygenase: ABFK29_18165.
  2-Hydroxy-2,4-pentadienoate <=> 4-Hydroxy-2-oxopentanoate. 2-Hydroxy-2,4-pentadienoate + H2O <=> 4-Hydroxy-2-oxopentanoate (R02601, EC 4.2.1.80). Catalysed by 2-keto-4-pentenoate hydratase: ABFK29_13235.
  4-Methylcatechol <=> 2-Hydroxy-5-methyl-cis,cis-muconic semialdehyde. 4-Methylcatechol + Oxygen <=> 2-Hydroxy-5-methyl-cis,cis-muconic semialdehyde (R05295, EC 1.13.11.2). Catalysed by catechol 2,3-dioxygenase: ABFK29_18165.
  Oxaloacetate <=> (S)-Malate. (S)-Malate + NAD+ <=> Oxaloacetate + NADH + H+ (R00342, EC 1.1.1.37). Catalysed by malate dehydrogenase: mdh (ABFK29_17300).
  Succinate <=> Succinyl-CoA. ATP + Succinate + CoA <=> ADP + Orthophosphate + Succinyl-CoA (R00405, EC 6.2.1.5). Catalysed by succinyl-CoA synthetase alpha subunit: sucD (ABFK29_17320); succinyl-CoA synthetase beta subunit: sucC (ABFK29_17310).
  Isocitrate <=> cis-Aconitate. Isocitrate <=> cis-Aconitate + H2O (R01900, EC 4.2.1.3). Catalysed by aconitate hydratase A / 2-methylisocitrate dehydratase: acnA (ABFK29_09525).
  cis-Aconitate <=> Citrate. Citrate <=> cis-Aconitate + H2O (R01325, EC 4.2.1.3). Catalysed by aconitate hydratase A / 2-methylisocitrate dehydratase: acnA.
  Crotonoyl-CoA <=> (2S)-Ethylmalonyl-CoA. (2S)-Ethylmalonyl-CoA + NADP+ <=> Crotonoyl-CoA + CO2 + NADPH + H+ (R09291, EC 1.3.1.85). Catalysed by crotonyl-CoA carboxylase/reductase: ccrA (ABFK29_17185).
  (2S)-Ethylmalonyl-CoA <=> (2R)-Ethylmalonyl-CoA (R09979, EC 5.1.99.1). Catalysed by methylmalonyl-CoA/ethylmalonyl-CoA epimerase: mce.
  Oxaloacetate + Acetyl-CoA <=> Citrate. Citrate + CoA <=> Acetyl-CoA + H2O + Oxaloacetate (R00351, EC 2.3.3.1). Catalysed by citrate synthase: ABFK29_18670.
  2-Oxoglutarate <=> L-Glutamate. L-Glutamate + NADP+ + H2O <=> 2-Oxoglutarate + Ammonia + NADPH + H+ (R00248, EC 1.4.1.13). Catalysed by glutamate synthase (NADPH) large chain: gltB (ABFK29_19670).
  5-Aminopentanoate <=> 5-Oxopentanoate. 5-Aminopentanoate + 2-Oxoglutarate <=> 5-Oxopentanoate + L-Glutamate (R02274, EC 2.6.1.48). Catalysed by 4-aminobutyrate aminotransferase / (S)-3-amino-2-methylpropionate transaminase / 5-aminovalerate transaminase: gabT (ABFK29_03210).
  Glutaryl-CoA <=> Crotonoyl-CoA. Glutaryl-CoA + Electron-transferring flavoprotein <=> Crotonoyl-CoA + Reduced electron-transferring flavoprotein + CO2 (R02488, EC 1.3.8.6). Catalysed by glutaryl-CoA dehydrogenase: ABFK29_23645.
  D-Lysine <=> 6-Amino-2-oxohexanoate (R13034). Catalysed by D-lysine oxidase: ABFK29_20750.
  Glycine <=> L-Serine. 5,10-Methylenetetrahydrofolate + Glycine + H2O <=> Tetrahydrofolate + L-Serine (R00945, EC 2.1.2.1). Catalysed by glycine hydroxymethyltransferase: glyA (ABFK29_06110).
  2-Phospho-D-glycerate <=> Phosphoenolpyruvate. 2-Phospho-D-glycerate <=> Phosphoenolpyruvate + H2O (R00658, EC 4.2.1.11). Catalysed by enolase 1/2/3: eno (ABFK29_13555).
  (S)-Malate <=> L-Malyl-CoA. ATP + (S)-Malate + CoA <=> ADP + Orthophosphate + L-Malyl-CoA (R01256, EC 6.2.1.9). Catalysed by malate-CoA ligase subunit alpha: sucD (ABFK29_06710).
  Phenylacetic acid <=> Phenylacetyl-CoA. ATP + Phenylacetic acid + CoA <=> AMP + Diphosphate + Phenylacetyl-CoA (R02539, EC 6.2.1.30). Catalysed by phenylacetate-CoA ligase: paaK (ABFK29_00240).
  Phenylacetyl-CoA <=> 2-(1,2-Epoxy-1,2-dihydrophenyl)acetyl-CoA. Phenylacetyl-CoA + Oxygen + NADPH + H+ <=> 2-(1,2-Epoxy-1,2-dihydrophenyl)acetyl-CoA + H2O + NADP+ (R09838, EC 1.14.13.149). Catalysed by ring-1,2-phenylacetyl-CoA epoxidase subunit PaaA: paaA (ABFK29_23815); ring-1,2-phenylacetyl-CoA epoxidase subunit PaaB: paaB (ABFK29_23810); ring-1,2-phenylacetyl-CoA epoxidase subunit PaaC: paaC (ABFK29_23805); ring-1,2-phenylacetyl-CoA epoxidase subunit PaaD: paaD (ABFK29_23800); ring-1,2-phenylacetyl-CoA epoxidase subunit PaaE: paaE (ABFK29_23795).
  2-Oxepin-2(3H)-ylideneacetyl-CoA <=> 3-Oxo-5,6-dehydrosuberyl-CoA semialdehyde. 2-Oxepin-2(3H)-ylideneacetyl-CoA + H2O <=> 3-Oxo-5,6-dehydrosuberyl-CoA semialdehyde (R09836, EC 3.3.2.12). Catalysed by oxepin-CoA hydrolase / 3-oxo-5,6-dehydrosuberyl-CoA semialdehyde dehydrogenase: paaZ (ABFK29_23785).
  3-Oxo-5,6-dehydrosuberyl-CoA semialdehyde <=> 3-Oxo-5,6-dehydrosuberyl-CoA. 3-Oxo-5,6-dehydrosuberyl-CoA semialdehyde + NADP+ + H2O <=> 3-Oxo-5,6-dehydrosuberyl-CoA + NADPH + H+ (R09820, EC 1.2.1.91). Catalysed by oxepin-CoA hydrolase / 3-oxo-5,6-dehydrosuberyl-CoA semialdehyde dehydrogenase: paaZ.
  3-Oxoadipyl-CoA <=> Succinyl-CoA. Succinyl-CoA + Acetyl-CoA <=> CoA + 3-Oxoadipyl-CoA (R00829, EC 2.3.1.174). Catalysed by 3-oxoadipyl-CoA thiolase: pcaF (ABFK29_00245).
  Acetyl phosphate <=> Acetyl-CoA. Acetyl-CoA + Orthophosphate <=> CoA + Acetyl phosphate (R00230, EC 2.3.1.8). Catalysed by phosphate acetyltransferase: ABFK29_02525.
  Acetate <=> Acetyl-CoA. ATP + Acetate + CoA <=> AMP + Diphosphate + Acetyl-CoA (R00235, EC 6.2.1.1). Catalysed by acetyl-CoA synthetase: acs (ABFK29_16645).
  Formate + Tetrahydrofolate <=> 10-Formyltetrahydrofolate. Tetrahydrofolate + Formate + ATP <=> ADP + Orthophosphate + 10-Formyltetrahydrofolate (R00943, EC 6.3.4.3). Catalysed by formate--tetrahydrofolate ligase: ABFK29_04910.
  10-Formyltetrahydrofolate <=> 5,10-Methenyltetrahydrofolate. 5,10-Methenyltetrahydrofolate + H2O <=> 10-Formyltetrahydrofolate + H+ (R01655, EC 3.5.4.9). Catalysed by methylenetetrahydrofolate dehydrogenase (NADP+) / methenyltetrahydrofolate cyclohydrolase: folD (ABFK29_04920).
  5,10-Methenyltetrahydrofolate <=> 5,10-Methylenetetrahydrofolate. 5,10-Methylenetetrahydrofolate + NADP+ <=> 5,10-Methenyltetrahydrofolate + NADPH (R01220, EC 1.5.1.5). Catalysed by methylenetetrahydrofolate dehydrogenase (NADP+) / methenyltetrahydrofolate cyclohydrolase: folD.
  Maleic acid <=> Fumarate (R01087, EC 5.2.1.1). Catalysed by maleate isomerase: ABFK29_13250, ABFK29_22255.
  (2R)-3-Sulfolactate <=> 3-Sulfopyruvate. (2R)-3-Sulfolactate + NAD+ <=> 3-Sulfopyruvate + NADH + H+ (R07136, EC 1.1.1.37). Catalysed by malate dehydrogenase: mdh.
  L-Aspartate 4-semialdehyde <=> L-2,4-Diaminobutanoate. L-Glutamate + L-Aspartate 4-semialdehyde <=> 2-Oxoglutarate + L-2,4-Diaminobutanoate (R06977, EC 2.6.1.76). Catalysed by diaminobutyrate-2-oxoglutarate transaminase: ectB (ABFK29_20895).
  L-2,4-Diaminobutanoate <=> N(gamma)-Acetyldiaminobutyrate. L-2,4-Diaminobutanoate + Acetyl-CoA <=> N(gamma)-Acetyldiaminobutyrate + CoA (R06978, EC 2.3.1.178). Catalysed by L-2,4-diaminobutyric acid acetyltransferase: ectA (ABFK29_20900).
  2-Hydroxy-5-carboxymethylmuconate semialdehyde <=> 5-Carboxymethyl-2-hydroxymuconate. 2-Hydroxy-5-carboxymethylmuconate semialdehyde + NAD+ + H2O <=> 5-Carboxymethyl-2-hydroxymuconate + NADH + H+ (R04418, EC 1.2.1.60). Catalysed by 5-carboxymethyl-2-hydroxymuconic-semialdehyde dehydrogenase: hpaE (ABFK29_07795).
  D-Galacturonate <=> D-Tagaturonate (R01983, EC 5.3.1.12). Catalysed by glucuronate isomerase: uxaC (ABFK29_09020).
  D-Fructose 6-phosphate <=> D-Fructose 1,6-bisphosphate. ATP + D-Fructose 6-phosphate <=> ADP + D-Fructose 1,6-bisphosphate (R00756, EC 2.7.1.11). Catalysed by 6-phosphofructokinase 2: ABFK29_01270.
  (S)-Malate <=> Pyruvate + CO2. (S)-Malate + NADP+ <=> Pyruvate + CO2 + NADPH + H+ (R00216, EC 1.1.1.40). Catalysed by malate dehydrogenase (oxaloacetate-decarboxylating)(NADP+): ABFK29_01475, ABFK29_06160.
  Sulfate <=> Adenylyl sulfate. ATP + Sulfate <=> Diphosphate + Adenylyl sulfate (R00529, EC 2.7.7.4). Catalysed by sulfate adenylyltransferase: ABFK29_20400.
  Catechol <=> cis,cis-Muconate. Catechol + Oxygen <=> cis,cis-Muconate (R00817, EC 1.13.11.1). Catalysed by catechol 1,2-dioxygenase: ABFK29_23830.
  3-(Methylthio)propanoyl-CoA <=> 3-(Methylthio)acryloyl-CoA. 3-(Methylthio)propanoyl-CoA + Acceptor <=> 3-(Methylthio)acryloyl-CoA + Reduced acceptor (R11130, EC 1.3.99.41). Catalysed by 3-(methylsulfanyl)propanoyl-CoA dehydrogenase: ABFK29_16135.
  Methanol <=> Formaldehyde. Methanol + 2 Ferricytochrome cL <=> Formaldehyde + 2 Ferrocytochrome cL + 2 H+ (R01146, EC 1.1.2.10). Catalysed by lanthanide-dependent methanol dehydrogenase: xoxF5 (ABFK29_24505).
  Thiosulfate <=> Sulfate. Thiosulfate + 5 H2O + 8 Ferricytochrome c <=> 2 Sulfate + 8 Ferrocytochrome c + 10 H+ (R10151). Catalysed by L-cysteine S-thiosulfotransferase: soxA (ABFK29_16730); L-cysteine S-thiosulfotransferase: soxX (ABFK29_16745); sulfane dehydrogenase subunit SoxC: soxC (ABFK29_16720); sulfur-oxidizing protein SoxZ: soxZ (ABFK29_16735).
  (Z)-But-2-ene-1,2,3-tricarboxylate <=> (2S,3R)-3-Hydroxybutane-1,2,3-tricarboxylate. (2S,3R)-3-Hydroxybutane-1,2,3-tricarboxylate <=> (Z)-But-2-ene-1,2,3-tricarboxylate + H2O (R04425, EC 4.2.1.99). Catalysed by aconitate hydratase A / 2-methylisocitrate dehydratase: acnA.
  Acetaldehyde <=> Acetate. Acetaldehyde + NAD+ + H2O <=> Acetate + NADH + H+ (R00710, EC 1.2.1.3). Catalysed by aldehyde dehydrogenase (NAD+): ABFK29_11775, ABFK29_20690.
  Glycolate <=> Glyoxylate. Glycolate + Oxygen <=> Glyoxylate + Hydrogen peroxide (R00475, EC 1.1.3.15). Catalysed by glycolate dehydrogenase iron-sulfur subunit: glcF (ABFK29_02645).
  Glycolate <=> Glyoxylate. Glycolate + Acceptor <=> Glyoxylate + Reduced acceptor (R00476, EC 1.1.99.14). Catalysed by glycolate dehydrogenase iron-sulfur subunit: glcF.
  Fumarate + Acetoacetate <=> 4-Fumarylacetoacetate. Acetoacetate + Fumarate <=> 4-Fumarylacetoacetate + H2O (R01364, EC 3.7.1.2). Catalysed by fumarylacetoacetase: fahA (ABFK29_08970).
